glycogen biosynthesis III (from alpha-maltose 1-phosphate) in an organism or community that the file does not name
Subsystem of GCA_040096145.1 (dienerlab/2026_strain_course), a genome-scale metabolic model of an organism or community that the file does not name. It holds 16 reactions and 8 genes.

1. alpha-D-Glucose 1-phosphate 1,6-phosphomutase (rxn00704_c0), EC 5.4.2.2
   Glucose-1-phosphate <-> D-glucose-6-phosphate  (cytosol)
   Genes: JBBMFH010000001_1_147 or JBBMFH010000001_1_163 or JBBMFH010000005_1_99

2. D-Ribose 1,5-phosphomutase (rxn00778_c0), EC 5.4.2.2
   Ribose 1-phosphate <-> ribose-5-phosphate  (cytosol)
   Genes: JBBMFH010000001_1_147 or JBBMFH010000001_1_163 or JBBMFH010000005_1_99 or JBBMFH010000029_1_57

3. Maltose alpha-D-glucosylmutase (rxn01134_c0), EC 5.4.99.16
   Maltose <-> TRHL  (cytosol)
   Genes: JBBMFH010000010_1_24 or JBBMFH010000034_1_18

4. Maltose alpha-D-glucosylmutase (rxn15225_c0), EC 5.4.99.16
   alpha-Maltose <-> TRHL  (cytosol)
   Genes: JBBMFH010000010_1_24 or JBBMFH010000034_1_18

5. Maltose alpha-D-glucosylmutase (rxn15226_c0), EC 5.4.99.16
   beta-Maltose <-> TRHL  (cytosol)
   Genes: JBBMFH010000010_1_24 or JBBMFH010000034_1_18

6. Trehalose-6-phosphate phosphohydrolase (rxn02004_c0), EC 3.1.3.12
   H2O + Trehalose 6-phosphate -> Phosphate + TRHL  (cytosol)
   Genes: JBBMFH010000013_1_115

7. alpha-D-Hexose 1-phosphate 1,6-phosphomutase (rxn02379_c0), EC 5.4.2.2
   alpha-D-Hexose 1-phosphate <-> alpha-D-Hexose 6-phosphate  (cytosol)
   Genes: JBBMFH010000001_1_147 or JBBMFH010000001_1_163 or JBBMFH010000005_1_99

8. 1,4-alpha-glucan branching enzyme (glycogen -> bglycogen) (rxn08605_c0), EC 2.4.1.18
   branching glycogen -> Glycogen  (cytosol)
   Genes: JBBMFH010000014_1_110

9. 1,4-alpha-glucan branching enzyme (rxn09399_c0), EC 2.4.1.18
   Amylose <-> Glycogen  (cytosol)
   Genes: JBBMFH010000014_1_110

10. alpha-D-glucose 1,6-phosphomutase (rxn12204_c0), EC 5.4.2.2
   Glucose-1-phosphate <-> beta-D-Glucose 6-phosphate  (cytosol)
   Genes: JBBMFH010000001_1_147 or JBBMFH010000001_1_163 or JBBMFH010000005_1_99

11. D-Ribose 1,5-phosphomutase (rxn15115_c0), EC 5.4.2.2
   Ribose 1-phosphate <-> alpha-D-Ribose 5-phosphate  (cytosol)
   Genes: JBBMFH010000001_1_147 or JBBMFH010000001_1_163 or JBBMFH010000005_1_99 or JBBMFH010000029_1_57

12. 6-O-mycolyl-trehalose-6-phosphatase (rxn26560_c0), EC 3.1.3.12
   H2O + 6-O-mycolyl-trehalose-6-phosphate-c0 -> Phosphate + alpha,alpha'-Trehalose 6-mycolate  (cytosol)
   Genes: JBBMFH010000013_1_115

13. 6-O-cis-methoxy-mycolyl-trehalose-6-phosphatase (rxn26561_c0), EC 3.1.3.12
   H2O + 6-O-cis-methoxy-mycolyl-trehalose 6-phosphate -> Phosphate + trehalose-cis-methoxy-mono-mycolate  (cytosol)
   Genes: JBBMFH010000013_1_115

14. 6-O-trans-methoxy-mycolyl-trehalose-6-phosphatase (rxn26562_c0), EC 3.1.3.12
   H2O + 6-O-trans-methoxy-mycolyl-trehalose 6-phosphate -> Phosphate + trehalose-trans-methoxy-mono-mycolate  (cytosol)
   Genes: JBBMFH010000013_1_115

15. 6-O-cis-keto-mycolyl-trehalose-6-phosphatase (rxn26563_c0), EC 3.1.3.12
   H2O + 6-O-cis-keto-mycolyl-trehalose 6-phosphate -> Phosphate + trehalose-cis-keto-mono-mycolate  (cytosol)
   Genes: JBBMFH010000013_1_115

16. 6-O-trans-keto-mycolyl-trehalose-6-phosphatase (rxn26564_c0), EC 3.1.3.12
   H2O + 6-O-trans-keto-mycolyl-trehalose 6-phosphate -> Phosphate + trehalose-trans-keto-mono-mycolate  (cytosol)
   Genes: JBBMFH010000013_1_115